One subsystem of Mycobacterium tuberculosis H37Rv SEED model (ModelSEED/ProjectNotebooks), a genome-scale metabolic model of Mycobacterium tuberculosis H37Rv: 11 reactions and 12 genes.
The model file names no subsystems; reactions are grouped by the subsystem or pathway that their identifiers have in BiGG, VMH, KEGG or MetaCyc, so a group may be only a fragment of its pathway.

reaction | equation | compartment | EC | gene rule | PMID
10-Formyltetrahydrofolate amidohydrolase | H2O + 10-Formyltetrahydrofolate => Formate + H+ + Tetrahydrofolate | cytosol | 3.5.1.10 | peg.2966 | -
Formate:NAD+ oxidoreductase | NAD + Formate => NADH + CO2 | cytosol | 1.2.1.2 | peg.2902 and peg.2901 | -
glycine synthase | NAD + Glycine + Tetrahydrofolate => NADH + CO2 + NH3 + 5-10-Methylenetetrahydrofolate | cytosol | 2.1.2.10 | peg.1828 | -
2-Phosphoglycolate phosphohydrolase | H2O + 2-Phosphoglycolate => Phosphate + H+ + Glycolate | cytosol | 3.1.3.18 | peg.2235 | -
(S)-2-Hydroxy-acid:oxygen 2-oxidoreductase | O2 + Glycolate => H2O2 + Glyoxalate | cytosol | 1.1.3.15 | peg.1259 | -
Oxalate:CoA ligase (AMP-forming) | ATP + CoA + H+ + Oxalate <=> PPi + AMP + Oxalyl-CoA | cytosol | 6.2.1.8 | unknown gene | -
Oxalyl-CoA carboxy-lyase | H+ + Oxalyl-CoA => CO2 + Formyl-CoA | cytosol | 4.1.1.8 | peg.118 | -
Formyl-CoA hydrolase | H2O + Formyl-CoA => CoA + Formate + H+ | cytosol | 3.1.2.10 | peg.2607 | -
Isocitrate glyoxylate-lyase | Isocitrate => Succinate + Glyoxalate | cytosol | 4.1.3.1 | (peg.1918 and peg.1917) or (peg.467) | -
(R,R)-Tartrate hydro-lyase | Tartrate => H2O + Oxaloacetate | cytosol | 4.2.1.32 | unknown gene | -
hydrogen-peroxide:hydrogen-peroxide oxidoreductase | 2 H2O2 => 2 H2O + O2 | cytosol | 1.11.1.6 | peg.1910 | -

Subsystem: Glyoxylate and dicarboxylate metabolism